Folate biosynthesis in Leptospira borgpetersenii serovar Hardjo-bovis (strain L550)
Subsystem of Path2Models BMID000000140936, a genome-scale metabolic model of Leptospira borgpetersenii serovar Hardjo-bovis (strain L550). It holds 18 reactions and 10 genes.
The model assigns no subsystems; reactions are grouped by the KEGG pathway of their KEGG reaction, so a group may be only a fragment of its pathway. Arrows are two-way because the pipeline did not curate directions.

- chorismate(2-) + L-glutamine zwitterion <=> 4-amino-4-deoxychorismate(1-) + L-glutamate in the intracellular. chorismate:L-glutamine aminotransferase (EC 2.6.1.85), encoded by LBL_0046.
- H(+) + pyruvate + 4-aminobenzoate <=> 4-amino-4-deoxychorismate(1-) in the intracellular. 4-amino-4-deoxychorismate pyruvate-lyase (EC 4.1.3.38), encoded by LBL_0046.
- Tetrahydrofolyl-[Glu](n) + ATP + L-glutamate <=> Tetrahydrofolyl-[Glu](n) + ADP + phosphate in the intracellular. Tetrahydrofolyl-[Glu](n):L-glutamate gamma-ligase (ADP-forming) (EC 6.3.2.17), encoded by LBL_0778.
- ATP + (6S)-5,6,7,8-tetrahydrofolate + L-glutamate <=> a tetrahydrofolate-glutamate + ADP + phosphate in the intracellular. Tetrahydrofolate:L-glutamate gamma-ligase (ADP-forming) (EC 6.3.2.17), encoded by LBL_0778.
- H(+) + dihydrofolate(2-) + ADP + phosphate <=> ATP + L-glutamate + 7,8-dihydropteroate in the intracellular. 7,8-dihydropteroate:L-glutamate ligase (ADP-forming) (EC 6.3.2.12, 6.3.2.17), encoded by LBL_0778.
- 2-Amino-4-hydroxy-6-hydroxymethyl-7,8-dihydropteridine diphosphate + 4-aminobenzoate <=> diphosphate(3-) + 7,8-dihydropteroate in the intracellular. 2-amino-4-hydroxy-6-hydroxymethyl-7,8-dihydropteridine-diphosphate:4-aminobenzoate 2-amino-4-hydroxydihydropteridine-6-methenyltransferase (EC 2.5.1.15), encoded by LBL_2999.
- H2O + 7,8-dihydropteroate <=> 4-aminobenzoate + 2-amino-6-(hydroxymethyl)-7,8-dihydropteridin-4-ol in the intracellular. 2-amino-4-hydroxy-6-hydroxymethyl-7,8-dihydropteridine:4-aminobenzoate 2-amino-4-hydroxydihydropteridine-6-methenyltransferase (EC 2.5.1.15), encoded by LBL_2999.
- H(+) + 2-Amino-4-hydroxy-6-hydroxymethyl-7,8-dihydropteridine diphosphate + AMP <=> ATP + 2-amino-6-(hydroxymethyl)-7,8-dihydropteridin-4-ol in the intracellular. ATP:2-amino-4-hydroxy-6-hydroxymethyl-7,8-dihydropteridine 6'-pyrophosphotransferase (EC 2.7.6.3), encoded by LBL_2730.
- H(+) + H2O + GTP <=> Formamidopyrimidine nucleoside triphosphate in the intracellular. GTP 8,9-hydrolase (EC 3.5.4.16), encoded by LBL_0126.
- H2O + Formamidopyrimidine nucleoside triphosphate <=> 2 H(+) + formate + triaminopyrimidine triphosphate in the intracellular. formamidopyrimidine nucleoside triphosphate amidohydrolase (EC 3.5.4.16), encoded by LBL_0126.
- H(+) + triaminopyrimidine triphosphate <=> 2,5-Diamino-6-(5'-triphosphoryl-3',4'-trihydroxy-2'-oxopentyl)- amino-4-oxopyrimidine in the intracellular. 2,5-Diaminopyrimidine nucleoside triphosphate mutase (EC 3.5.4.16), encoded by LBL_0126.
- H(+) + H2O + 7,8-dihydroneopterin 3'-triphosphate(4-) <=> 2,5-Diamino-6-(5'-triphosphoryl-3',4'-trihydroxy-2'-oxopentyl)- amino-4-oxopyrimidine in the intracellular. 2-Amino-4-hydroxy-6-(erythro-1,2,3-trihydroxypropyl) dihydropteridine triphosphate hydrolase (EC 3.5.4.16), encoded by LBL_0126.
- H(+) + H2O + 7-cyano-7-deazaguanine + ADP + phosphate <=> NH4(+) + ATP + 7-carboxy-7-deazaguanine in the intracellular. 7-carboxy-7-carbaguanine:ammonia ligase (ADP-forming) (EC 6.3.4.20), encoded by LBL_0358.
- H(+) + 6-carboxy-5,6,7,8-tetrahydropterin <=> NH4(+) + 7-carboxy-7-deazaguanine in the intracellular. 6-carboxy-5,6,7,8-tetrahydropterin ammonia-lyase (EC 4.3.99.3), encoded by LBL_2848.
- 3 H(+) + 7-cyano-7-deazaguanine + 2 NADPH <=> 7-ammoniomethyl-7-deazaguanine + 2 NADP(+) in the intracellular. 7-aminomethyl-7-carbaguanine:NADP+ oxidoreductase (EC 1.7.1.13), encoded by LBL_1360.
- 3 H2O + 7,8-dihydroneopterin 3'-triphosphate(4-) <=> 2 H(+) + 3 phosphate + 7,8-dihydroneopterin in the intracellular. 2-Amino-4-hydroxy-6-(erythro-1,2,3-trihydroxypropyl) dihydropteridine triphosphate phosphohydrolase (alkaline optimum) (EC 3.1.3.1), encoded by LBL_0145.
- H(+) + triphosphate(4-) + 6-pyruvoyl-5,6,7,8-tetrahydropterin <=> H(+) + 7,8-dihydroneopterin 3'-triphosphate(4-) in the intracellular. 2-amino-4-hydroxy-6-(erythro-1,2,3-trihydroxypropyl) dihydropteridine triphosphate lyase (EC 4.2.3.12), encoded by LBL_0359.
- H(+) + H2O + 7,8-dihydroneopterin 3'-triphosphate(4-) <=> 2 H(+) + 6-carboxy-5,6,7,8-tetrahydropterin + triphosphate(4-) + acetaldehyde in the intracellular. 7,8-dihydroneopterin 3'-triphosphate acetaldehyde-lyase (6-carboxy-5,6,7,8-tetrahydropterin and triphosphate-forming) (EC 4.1.2.50), encoded by LBL_0359.